One subsystem of Saha2011- Genome-scale metabolic network of Zea mays (iRS1563) (LucianaMartins26/DielModels), a genome-scale metabolic model of Zea mays: 66 reactions and 38 genes.
The model file names no subsystems; reactions are grouped by the subsystem or pathway that their identifiers have in BiGG, VMH, KEGG or MetaCyc, so a group may be only a fragment of its pathway.

- ATP Day + L-Aspartate Day <-> ADP Day + H+ Day + 4-Phospho-L-aspartate Day in the cytoplasm Day. ATP:L-aspartate 4-phosphotransferase, encoded by LOC100383335.
- NH3 Day + Glyoxylate Day + 2 H+ Day + Ferrocytochrome c Day -> H2O Day + Glycine Day + Ferricytochrome c Day in the cytoplasm Day. Glycine:ferricytochrome-c oxidoreductase (deaminating), encoded by LOC103647610.
- S-Adenosyl-L-methionine Day + Glycine Day <-> S-Adenosyl-L-homocysteine Day + Sarcosine Day in the cytoplasm Day. S-Adenosyl-L-methionine:glycine N-methyltransferase, encoded by LOC100273486.
- H2O Day + Oxygen Day + Sarcosine Day -> H2O2 Day + Glycine Day + Formaldehyde Day in the cytoplasm Day. sarcosine:oxygen oxidoreductase (demethylating), no gene assigned.
- Acetyl-CoA Day + Glycine Day <-> CoA Day + L-2-Amino-3-oxobutanoic acid Day in the cytoplasm Day. Acetyl-CoA:glycine C-acetyltransferase, encoded by LOC100280338 or LOC103651634 or LOC103627780 or LOC103627780 or LOC100282615 or GRMZM2G068378 or LOC100282635 or LOC103627780 or LOC100280338 or LOC103627780 or LOC103627780 or LOC103627568 or LOC100382408 or LOC100382408 or LOC100192061 or LOC100384825 or LOC100192477 or LOC100193858 or LOC100278369.
- Glycine Day + H+ Day + Succinyl-CoA Day <-> CoA Day + CO2 Day + 5-Aminolevulinate Day in the cytoplasm Day. succinyl-CoA:glycine C-succinyltransferase (decarboxylating), encoded by LOC100280338 or LOC103651634 or LOC103627780 or LOC103627780 or LOC100282615 or GRMZM2G068378 or LOC100282635 or LOC103627780 or LOC100280338 or LOC103627780 or LOC103627780 or LOC103627568 or LOC100382408 or LOC100382408 or LOC100192061 or LOC100384825 or LOC100192477 or LOC100193858 or LOC100278369.
- H2O Day + Glycine Day + 5,10-Methylenetetrahydrofolate Day <-> L-Serine Day + Tetrahydrofolate Day in the cytoplasm Day. 5,10-Methylenetetrahydrofolate:glycine hydroxymethyltransferase, no gene assigned.
- L-Serine Day <-> NH3 Day + Pyruvate Day in the cytoplasm Day. L-serine ammonia-lyase, encoded by LOC778432.
- Tetrahydrofolate Day + S-Aminomethyldihydrolipoylprotein Day <-> NH3 Day + 5,10-Methylenetetrahydrofolate Day + Dihydrolipoylprotein Day in the cytoplasm Day. S-aminomethyldihydrolipoylprotein:(6S)-tetrahydrofolate aminomethyltransferase (ammonia-forming), encoded by CCOAOMT2 and CCOAOMT2.
- NAD+ Day + Dihydrolipoylprotein Day -> NADH Day + H+ Day + Lipoylprotein Day in the cytoplasm Day. dihydrolipoylprotein:NAD+ oxidoreductase, encoded by GRMZM2G052989 and LOC100284080.
- NAD+ Day + 3-Phospho-D-glycerate Day <-> NADH Day + H+ Day + 3-Phosphonooxypyruvate Day in the cytoplasm Day. 3-Phospho-D-glycerate:NAD+ 2-oxidoreductase, encoded by LOC100285632.
- NAD+ Day + L-Homoserine Day <-> NADH Day + H+ Day + L-Aspartate 4-semialdehyde Day in the cytoplasm Day. L-Homoserine:NAD+ oxidoreductase, encoded by LOC100286018.
- H2O Day + H+ Day + O-Phospho-L-serine Day -> Orthophosphate Day + L-Serine Day in the cytoplasm Day. O-phospho-L-serine phosphohydrolase, no gene assigned.
- NADP+ Day + Orthophosphate Day + L-Aspartate 4-semialdehyde Day <-> NADPH Day + H+ Day + 4-Phospho-L-aspartate Day in the cytoplasm Day. L-Aspartate-4-semialdehyde:NADP+ oxidoreductase (phosphorylating), encoded by LOC100283131.
- 2-Oxoglutarate Day + H+ Day + O-Phospho-L-serine Day -> L-Glutamate Day + 3-Phosphonooxypyruvate Day in the cytoplasm Day. 3-Phosphoserine:2-oxoglutarate aminotransferase, encoded by LOC100285945 and LOC100285945.
- Pyruvate Day + L-Serine Day <-> L-Alanine Day + Hydroxypyruvate Day in the cytoplasm Day. L-Serine:pyruvate aminotransferase, encoded by LOC103626932.
- L-Serine Day + Indoleglycerol phosphate Day <-> H2O Day + L-Tryptophan Day + D-Glyceraldehyde 3-phosphate Day in the cytoplasm Day. L-serine hydro-lyase [adding 1-C-(indol-3-yl)glycerol 3-phosphate; L-tryptophan and glyceraldehyde-3-phosphate-forming], no gene assigned.
- L-Allothreonine Day <-> Glycine Day + Acetaldehyde Day in the cytoplasm Day. L-Allothreonine acetaldehyde-lyase, encoded by GRMZM2G062056.
- H2O Day + Glycine Day + 5,10-Methylenetetrahydrofolate Day <-> L-Serine Day + Tetrahydrofolate Day in the mitochondrion Day. 5,10-Methylenetetrahydrofolate:glycine hydroxymethyltransferase, no gene assigned.
- H2O Day + L-Cystathionine Day -> L-Serine Day + L-Homocysteine Day in the cytoplasm Day. L-serine hydro-lyase (adding homocysteine; L-cystathionine-forming), encoded by LOC100280338 or LOC103651634 or LOC103627780 or LOC103627780 or LOC100282615 or GRMZM2G068378 or LOC100282635 or LOC103627780 or LOC100280338 or LOC103627780 or LOC103627780 or LOC103627568 or LOC100382408 or LOC100382408 or LOC100192061 or LOC100384825 or LOC100192477 or LOC100193858 or LOC100278369.
- ATP Day + L-Homoserine Day -> ADP Day + 2 H+ Day + O-Phospho-L-homoserine Day in the cytoplasm Day. ATP:L-homoserine O-phosphotransferase, encoded by LOC100286018.
- H2O Day + O-Phospho-L-homoserine Day -> Orthophosphate Day + L-Threonine Day in the cytoplasm Day. O-phospho-L-homoserine phosphate-lyase (adding water;L-threonine-forming), no gene assigned.
- H2O Day + Oxygen Day + Aminoacetone Day -> NH3 Day + H2O2 Day + Methylglyoxal Day in the cytoplasm Day. aminoacetone:oxygen oxidoreductase(deaminating), encoded by LOC100283443.
- L-Serine Day + Indoleglycerol phosphate Day <-> H2O Day + L-Tryptophan Day + D-Glyceraldehyde 3-phosphate Day in the periplasm Day. L-serine hydro-lyase [adding 1-C-(indol-3-yl)glycerol 3-phosphate; L-tryptophan and glyceraldehyde-3-phosphate-forming], encoded by LOC103630432.
- Glycine Day + Lipoylprotein Day -> CO2 Day + S-Aminomethyldihydrolipoylprotein Day in the mitochondrion Day. glycine:lipoylprotein oxidoreductase (decarboxylating and acceptor-aminomethylating), encoded by GRMZM2G062056.
- Oxygen Day + Choline Day + Reduced ferredoxin Day -> H2O Day + Oxidized ferredoxin Day + Betaine aldehyde Day in the cytoplasm Day. choline,reduced-ferredoxin:oxygen oxidoreductase, encoded by LOC100273985.
- H2O Day + NAD+ Day + Betaine aldehyde Day -> NADH Day + 2 H+ Day + Betaine Day in the cytoplasm Day. p-cumic alcohol:NAD+ oxidoreductase, encoded by LOC100282573 or LOC100282573.
- H2O Day + NADP+ Day + Betaine aldehyde Day -> NADPH Day + 2 H+ Day + Betaine Day in the cytoplasm Day. p-Cumic alcohol:NADP+ oxidoreductase, no gene assigned.
- NADP+ Day + Choline Day -> NADPH Day + H+ Day + Betaine aldehyde Day in the cytoplasm Day. rxn12191, encoded by LOC100285552.
- ATP Night + L-Aspartate Night <-> 4-Phospho-L-aspartate Night + ADP Night + H+ Night in the cytoplasm Night. ATP:L-aspartate 4-phosphotransferase, no gene assigned.
- Glyoxylate Night + NH3 Night + 2 H+ Night + Ferrocytochrome c Night -> Glycine Night + H2O Night + Ferricytochrome c Night in the cytoplasm Night. Glycine:ferricytochrome-c oxidoreductase (deaminating), no gene assigned.
- S-Adenosyl-L-methionine Night + Glycine Night <-> Sarcosine Night + S-Adenosyl-L-homocysteine Night in the cytoplasm Night. S-Adenosyl-L-methionine:glycine N-methyltransferase, no gene assigned.
- H2O Night + Oxygen Night + Sarcosine Night -> H2O2 Night + Glycine Night + Formaldehyde Night in the cytoplasm Night. sarcosine:oxygen oxidoreductase (demethylating), no gene assigned.
- Acetyl-CoA Night + Glycine Night <-> L-2-Amino-3-oxobutanoic acid Night + CoA Night in the cytoplasm Night. Acetyl-CoA:glycine C-acetyltransferase, no gene assigned.
- Glycine Night + H+ Night + Succinyl-CoA Night <-> CoA Night + CO2 Night + 5-Aminolevulinate Night in the cytoplasm Night. succinyl-CoA:glycine C-succinyltransferase (decarboxylating), no gene assigned.
- 5,10-Methylenetetrahydrofolate Night + H2O Night + Glycine Night <-> L-Serine Night + Tetrahydrofolate Night in the cytoplasm Night. 5,10-Methylenetetrahydrofolate:glycine hydroxymethyltransferase, no gene assigned.
- L-Serine Night <-> NH3 Night + Pyruvate Night in the cytoplasm Night. L-serine ammonia-lyase, no gene assigned.
- S-Aminomethyldihydrolipoylprotein Night + Tetrahydrofolate Night <-> NH3 Night + 5,10-Methylenetetrahydrofolate Night + Dihydrolipoylprotein Night in the cytoplasm Night. S-aminomethyldihydrolipoylprotein:(6S)-tetrahydrofolate aminomethyltransferase (ammonia-forming), no gene assigned.
- Dihydrolipoylprotein Night + NAD+ Night -> Lipoylprotein Night + NADH Night + H+ Night in the cytoplasm Night. dihydrolipoylprotein:NAD+ oxidoreductase, no gene assigned.
- 3-Phospho-D-glycerate Night + NAD+ Night <-> 3-Phosphonooxypyruvate Night + NADH Night + H+ Night in the cytoplasm Night. 3-Phospho-D-glycerate:NAD+ 2-oxidoreductase, no gene assigned.
- NAD+ Night + L-Homoserine Night <-> L-Aspartate 4-semialdehyde Night + NADH Night + H+ Night in the cytoplasm Night. L-Homoserine:NAD+ oxidoreductase, no gene assigned.
- O-Phospho-L-serine Night + H2O Night + H+ Night -> Orthophosphate Night + L-Serine Night in the cytoplasm Night. O-phospho-L-serine phosphohydrolase, no gene assigned.
- NADP+ Night + Orthophosphate Night + L-Aspartate 4-semialdehyde Night <-> NADPH Night + H+ Night + 4-Phospho-L-aspartate Night in the cytoplasm Night. L-Aspartate-4-semialdehyde:NADP+ oxidoreductase (phosphorylating), no gene assigned.
- 2-Oxoglutarate Night + H+ Night + O-Phospho-L-serine Night -> L-Glutamate Night + 3-Phosphonooxypyruvate Night in the cytoplasm Night. 3-Phosphoserine:2-oxoglutarate aminotransferase, no gene assigned.
- Pyruvate Night + L-Serine Night <-> Hydroxypyruvate Night + L-Alanine Night in the cytoplasm Night. L-Serine:pyruvate aminotransferase, no gene assigned.
- Indoleglycerol phosphate Night + L-Serine Night <-> H2O Night + L-Tryptophan Night + D-Glyceraldehyde 3-phosphate Night in the cytoplasm Night. L-serine hydro-lyase [adding 1-C-(indol-3-yl)glycerol 3-phosphate; L-tryptophan and glyceraldehyde-3-phosphate-forming], no gene assigned.
- L-Allothreonine Night <-> Glycine Night + Acetaldehyde Night in the cytoplasm Night. L-Allothreonine acetaldehyde-lyase, no gene assigned.
- Glycine Night + 5,10-Methylenetetrahydrofolate Night + H2O Night <-> L-Serine Night + Tetrahydrofolate Night in the mitochondrion Night. 5,10-Methylenetetrahydrofolate:glycine hydroxymethyltransferase, no gene assigned.
- H2O Night + L-Cystathionine Night -> L-Serine Night + L-Homocysteine Night in the cytoplasm Night. L-serine hydro-lyase (adding homocysteine; L-cystathionine-forming), no gene assigned.
- ATP Night + L-Homoserine Night -> ADP Night + 2 H+ Night + O-Phospho-L-homoserine Night in the cytoplasm Night. ATP:L-homoserine O-phosphotransferase, no gene assigned.
- O-Phospho-L-homoserine Night + H2O Night -> L-Threonine Night + Orthophosphate Night in the cytoplasm Night. O-phospho-L-homoserine phosphate-lyase (adding water;L-threonine-forming), no gene assigned.
- Aminoacetone Night + H2O Night + Oxygen Night -> NH3 Night + H2O2 Night + Methylglyoxal Night in the cytoplasm Night. aminoacetone:oxygen oxidoreductase(deaminating), no gene assigned.
- L-Serine Night + Indoleglycerol phosphate Night <-> L-Tryptophan Night + H2O Night + D-Glyceraldehyde 3-phosphate Night in the periplasm Night. L-serine hydro-lyase [adding 1-C-(indol-3-yl)glycerol 3-phosphate; L-tryptophan and glyceraldehyde-3-phosphate-forming], no gene assigned.
- Lipoylprotein Night + Glycine Night -> S-Aminomethyldihydrolipoylprotein Night + CO2 Night in the mitochondrion Night. glycine:lipoylprotein oxidoreductase (decarboxylating and acceptor-aminomethylating), no gene assigned.
- Oxygen Night + Choline Night + Reduced ferredoxin Night -> H2O Night + Oxidized ferredoxin Night + Betaine aldehyde Night in the cytoplasm Night. choline,reduced-ferredoxin:oxygen oxidoreductase, no gene assigned.
- Betaine aldehyde Night + H2O Night + NAD+ Night -> Betaine Night + NADH Night + 2 H+ Night in the cytoplasm Night. p-cumic alcohol:NAD+ oxidoreductase, no gene assigned.
- H2O Night + NADP+ Night + Betaine aldehyde Night -> NADPH Night + 2 H+ Night + Betaine Night in the cytoplasm Night. p-Cumic alcohol:NADP+ oxidoreductase, no gene assigned.
- NADP+ Night + Choline Night -> NADPH Night + H+ Night + Betaine aldehyde Night in the cytoplasm Night. rxn12191, no gene assigned.
- 2-Oxoglutarate Day + Glycine Day <-> L-Glutamate Day + Glyoxylate Day in the peroxisome Day. Glycine:2-oxoglutarate aminotransferase, encoded by GRMZM2G454952.
- Glyoxylate Day + L-Serine Day -> Glycine Day + Hydroxypyruvate Day in the peroxisome Day. L-Serine:glyoxylate aminotransferase, encoded by LOC100279194.
- NADH Day + H+ Day + Hydroxypyruvate Day -> NAD+ Day + D-Glycerate Day in the periplasm Day. D-Glycerate:NAD+ 2-oxidoreductase, encoded by LOC100273383.
- ATP Day + D-Glycerate Day -> ADP Day + 2 H+ Day + 3-Phospho-D-glycerate Day in the periplasm Day. ATP:(R)-glycerate 3-phosphotransferase, encoded by LOC100285661 or LOC100285661 or LOC100382424 or LOC100282107 or LOC100382424 or LOC103652794.
- Glycine Night + 2-Oxoglutarate Night <-> L-Glutamate Night + Glyoxylate Night in the peroxisome Night. Glycine:2-oxoglutarate aminotransferase, no gene assigned.
- L-Serine Night + Glyoxylate Night -> Hydroxypyruvate Night + Glycine Night in the peroxisome Night. L-Serine:glyoxylate aminotransferase, no gene assigned.
- Hydroxypyruvate Night + NADH Night + H+ Night -> D-Glycerate Night + NAD+ Night in the periplasm Night. D-Glycerate:NAD+ 2-oxidoreductase, no gene assigned.
- ATP Night + D-Glycerate Night -> ADP Night + 2 H+ Night + 3-Phospho-D-glycerate Night in the periplasm Night. ATP:(R)-glycerate 3-phosphotransferase, no gene assigned.

Subsystem: Glycine, serine and threonine metabolism